Folate Metabolism in Escherichia coli str. K-12 substr. MG1655
Subsystem of asp_ana (SBRG/MetPath), a genome-scale metabolic model of Escherichia coli str. K-12 substr. MG1655. It holds 9 reactions and 10 genes.

- Glycolaldehyde + H2O + NAD+ → Glycolate + 2 H+ + NADH in the cytosol. Glycolaldehyde dehydrogenase (EC 1.2.1.21), encoded by aldA.
- 5-Formyltetrahydrofolate + H+ → H2O + 5,10-Methenyltetrahydrofolate in the cytosol. Aminomethyltransferase (EC 2.1.2.10), encoded by fau.
- H2O + 5,10-Methenyltetrahydrofolate ⇌ 10-Formyltetrahydrofolate + H+ in the cytosol. Methenyltetrahydrofolate cyclohydrolase (EC 1.5.1.15, 3.5.4.9), encoded by folD.
- 10-Formyltetrahydrofolate + H2O → Formate + H+ + 5,6,7,8-Tetrahydrofolate in the cytosol. Formyltetrahydrofolate deformylase (EC 3.5.1.10), encoded by purU.
- ATP + Formate + 5,6,7,8-Tetrahydrofolate → 10-Formyltetrahydrofolate + ADP + Phosphate in the cytosol. Formate-tetrahydrofolate ligase (EC 6.3.4.3), no gene assigned.
- Glycine + NAD+ + 5,6,7,8-Tetrahydrofolate → CO2 + 5,10-Methylenetetrahydrofolate + NADH + Ammonium in the cytosol. Glycine Cleavage System (EC 1.4.4.2, 1.8.1.4, 2.1.2.10), encoded by gcvH and gcvP and gcvT and lpd.
- 5,10-Methylenetetrahydrofolate + NADP+ ⇌ 5,10-Methenyltetrahydrofolate + NADPH in the cytosol. Methylenetetrahydrofolate dehydrogenase (NADP) (EC 1.5.1.5), encoded by folD.
- H2O + 5,10-Methenyltetrahydrofolate → 5-Formyltetrahydrofolate + H+ in the cytosol. Tetrahydrofolate aminomethyltransferase (EC 2.1.2.10), encoded by glyA.
- 2 H+ + 5,10-Methylenetetrahydrofolate + NADH → 5-Methyltetrahydrofolate + NAD+ in the cytosol. 5,10-methylenetetrahydrofolate reductase (NADH) (EC 1.5.1.20), encoded by metF.

Genes: fau, purU, aldA, gcvH, gcvP, gcvT, lpd, folD, metF, glyA